One subsystem of bin1 (pavan-kumar-s/community_modelling), a genome-scale metabolic model of an organism or community that the file does not name: 4 reactions and 3 genes.

1. N-Acetyl-D-glucosamine-6-phosphate amidohydrolase, EC 3.5.1.25, 3.5.1.80
   H2O + N-Acetyl-D-glucosamine 6-phosphate -> Acetate + D-Glucosamine phosphate  (cytosol)
   Genes: NODE_2_668994_670097 or NODE_3_460395_459265

2. N-Acetyl-D-galactosamine 6-phosphate amidohydrolase, EC 3.5.1.25, 3.5.1.80
   H2O + N-Acetyl-D-galactosamine 6-phosphate <-> Acetate + D-Galactosamine 6-phosphate  (cytosol)
   Genes: NODE_2_668994_670097 or NODE_3_460395_459265

3. D-glucosamine-6-phosphate aminohydrolase (ketol isomerizing), EC 3.5.99.6, 5.3.1.10
   H2O + D-Glucosamine phosphate -> NH3 + D-fructose-6-phosphate  (cytosol)
   Genes: NODE_3_461298_460501

4. D-glucosamine-6-phosphate aminohydrolase (ketol isomerizing), EC 3.5.99.6, 5.3.1.10
   H2O + D-Glucosamine phosphate -> NH3 + 6-O-phosphonato-beta-D-fructofuranose  (cytosol)
   Genes: NODE_3_461298_460501

Genes: NODE_3_461298_460501, NODE_2_668994_670097, NODE_3_460395_459265

Subsystem: N-acetylglucosamine degradation I